A KEGG organism pathway
Organism: Xanthomonas citri pv. citri mf20 (Prokaryotes > Bacteria > other Gammaproteobacteria > Xanthomonas)
Derived from the reference map by orthology, which does not show that the pathway is active here.

Reactions
* O-1-Alk-1-enyl-2-acyl-sn-glycero-3-phosphoethanolamine => 1-(1-Alkenyl)-sn-glycero-3-phosphoethanolamine. O-1-Alk-1-enyl-2-acyl-sn-glycero-3-phosphoethanolamine + H2O <=> 1-(1-Alkenyl)-sn-glycero-3-phosphoethanolamine + Carboxylate (R07379, EC 3.1.1.4). Catalysed by phospholipase A1/A2: J172_01601.
* O-1-Alk-1-enyl-2-acyl-sn-glycero-3-phosphoethanolamine => 1-Alkenyl-2-acylglycerol. O-1-Alk-1-enyl-2-acyl-sn-glycero-3-phosphoethanolamine + H2O <=> 1-Alkenyl-2-acylglycerol + Ethanolamine phosphate (R07381, EC 3.1.4.3). Catalysed by phospholipase C: J172_03333, J172_01141.
* 1-Radyl-2-acyl-sn-glycero-3-phosphocholine => 1-Organyl-2-lyso-sn-glycero-3-phosphocholine. 1-Radyl-2-acyl-sn-glycero-3-phosphocholine + H2O <=> 1-Organyl-2-lyso-sn-glycero-3-phosphocholine + Carboxylate (R07387, EC 3.1.1.4). Catalysed by phospholipase A1/A2: J172_01601.

Compounds on the reference map, across all species
sn-Glycero-3-phosphocholine; Plasmenylcholine; sn-Glycero-3-phosphoethanolamine; 2-Acetyl-1-alkyl-sn-glycero-3-phosphate; 1-Alkyl-sn-glycerol; 1-Alkyl-2-acylglycerol; Acylglycerone phosphate; 1-Alkenyl-2-acylglycerol; O-Alkylglycerone phosphate; 1-Alkyl-2-acetyl-sn-glycerol; 1-Alkyl-sn-glycero-3-phosphate; 1-Organyl-2-lyso-sn-glycero-3-phosphocholine; 1-O-Alkyl-2-acetyl-3-acyl-sn-glycerol; 1-Alkyl-2-acylglycerophosphoethanolamine; 1-(1-Alkenyl)-sn-glycero-3-phosphocholine; 2-Acetyl-1-alkyl-sn-glycero-3-phosphocholine; 1-(1-Alkenyl)-sn-glycero-3-phosphoethanolamine; O-1-Alk-1-enyl-2-acyl-sn-glycero-3-phosphoethanolamine; 1-Radyl-2-acyl-sn-glycero-3-phosphocholine; 2-Acyl-1-alkyl-sn-glycero-3-phosphate; 1-(1-Alkenyl)-sn-glycerol; 1-(1-Alkenyl)-sn-glycero-3-phosphate; 2-Acyl-1-(1-alkenyl)-sn-glycero-3-phosphate; Seminolipid; Galactosyl-1-alkyl-2-acylglycerol

The pathway described above: Ether lipid metabolism - Xanthomonas citri pv. citri mf20
KEGG pathway xcf00565
Class: Metabolism > Lipid metabolism

Related pathways
* Glycerophospholipid metabolism
